One subsystem of AGORA2 Streptococcus pneumoniae 2081074, a genome-scale metabolic model of Streptococcus pneumoniae 2081074, version 2.01: 7 reactions and 5 genes.

reaction | equation | compartment | EC | gene rule | PMID
4-hydroxy-tetrahydrodipicolinate synthase | L-Aspartate 4-semialdehyde + Pyruvate ⇌ 4-hydroxy-tetrahydrodipicolinate + H2O + H+ | cytosol | - | 914137.3.1173.peg | -
4-hydroxy-tetrahydrodipicolinate reductase | 4-hydroxy-tetrahydrodipicolinate + H+ + NADH ⇌ H2O + NAD+ + 2,3,4,5-Tetrahydrodipicolinate | cytosol | - | 914137.3.1687.peg | -
L,L-diaminopimelate aminotransferase (irreversible) | L-glutamate + H2O + H+ + 2,3,4,5-Tetrahydrodipicolinate → LL-2,6-Diaminoheptanedioate + 2-Oxoglutarate | cytosol | - | 914137.3.2079.peg | -
Acetyl-L,L-diaminopimelate aminotransferase | 2-Oxoglutarate + N6-Acetyl-LL-2,6-diaminoheptanedioate ⇌ N Acetyl L 2 amino 6 oxopimelate + L-glutamate | cytosol | 2.6.1.- | 914137.3.2078.peg | -
2,3,4,5-Tetrahydrodipicolinate conversion to L-2-Amino-6-oxopimelate (spontaneous) | H2O + H+ + 2,3,4,5-Tetrahydrodipicolinate → L-2-Amino-6-oxopimelate | cytosol | - | - | -
N-acetyl-L,L-diaminopimelate deacetylase irreversible | H2O + N6-Acetyl-LL-2,6-diaminoheptanedioate → LL-2,6-Diaminoheptanedioate + Acetate | cytosol | - | AMCSP09_RS13290 | -
diaminopimelate decarboxylase | meso-2,6-Diaminoheptanedioate + H+ → CO2 + L-lysine | cytosol | 4.1.1.20 | - | -

Genes: 914137.3.2079.peg, 914137.3.1687.peg, 914137.3.1173.peg, 914137.3.2078.peg, AMCSP09_RS13290

Subsystem: Lysine metabolism